Microcystis_aeruginosa_PCC_9717_net_KBase_model (jackmeersman/ComputationalBiologyResearch): Cysteine and methionine metabolism
Organism: Microcystis aeruginosa PCC 9717
18 reactions and 24 genes.
The model file names no subsystems; reactions are grouped by the subsystem or pathway that their identifiers have in BiGG, VMH, KEGG or MetaCyc, so a group may be only a fragment of its pathway.

1. acetyl CoA L serine O acetyltransferase (rxn00423_c0), EC 2.3.1.30
   Acetyl-CoA + L-Serine -> CoA + O-Acetyl-L-serine  (cytosol_0)
   Genes: kb|g.24957.CDS.3947 or kb|g.24957.CDS.501 or kb|g.24957.CDS.2394

2. O3 acetyl L serine hydrogen sulfide 2 amino 2 carboxyethyltransferase (rxn00649_c0), EC 2.5.1.47, 2.5.1.65
   H2S + O-Acetyl-L-serine -> Acetate + L-Cysteine  (cytosol_0)
   Genes: ((kb|g.24957.CDS.2543 or kb|g.24957.CDS.4976 or kb|g.24957.CDS.1024)) or ((kb|g.24957.CDS.4488))

3. Acetyl-CoA:L-homoserine O-acetyltransferase (rxn01303_c0), EC 2.3.1.31
   Acetyl-CoA + L-Homoserine -> CoA + O-Acetyl-L-homoserine  (cytosol_0)
   Genes: kb|g.24957.CDS.1237

4. 3-Mercaptolactate:NAD+ oxidoreductase (rxn02228_c0), EC 1.1.1.27
   NAD + 3-Mercaptolactate <-> NADH + H+ + Mercaptopyruvate  (cytosol_0)
   Genes: kb|g.24957.CDS.4621

5. 3-Mercaptopyruvate:cyanide sulfurtransferase (rxn02229_c0), EC 2.8.1.2
   Sulfite + Mercaptopyruvate <-> Pyruvate + H2S2O3  (cytosol_0)
   Genes: kb|g.24957.CDS.5228

6. 3-sulfolactate bisulfite-lyase (rxn07449_c0), EC 4.4.1.24
   3-Sulfolactate <-> Pyruvate + Sulfite  (cytosol_0)
   Genes: kb|g.24957.CDS.238

7. S-Adenosyl-L-homocysteine hydrolase (rxn00141_c0), EC 3.3.1.1
   H2O + S-Adenosyl-homocysteine <-> Homocysteine + Adenosine  (cytosol_0)
   Genes: kb|g.24957.CDS.4881

8. 5-Methyltetrahydrofolate:L-homocysteine S-methyltransferase (rxn00693_c0), EC 2.1.1.13
   Homocysteine + 5-Methyltetrahydrofolate <-> L-Methionine + Tetrahydrofolate  (cytosol_0)
   Genes: kb|g.24957.CDS.4254

9. ATP L methionine S adenosyltransferase (rxn00126_c0), EC 2.5.1.6
   H2O + ATP + L-Methionine -> Phosphate + PPi + S-Adenosyl-L-methionine + H+  (cytosol_0)
   Genes: kb|g.24957.CDS.1410

10. S adenosyl L methionine carboxy lyase 5 deoxy 5 adenosyl3 aminopropylmethylsulfonium forming (rxn00127_c0), EC 4.1.1.50
   S-Adenosyl-L-methionine + H+ -> CO2 + S-Adenosylmethioninamine  (cytosol_0)
   Genes: kb|g.24957.CDS.1427

11. S-Adenosylmethioninamine:putrescine 3-aminopropyltransferase (rxn01406_c0), EC 2.5.1.16
   Putrescine + S-Adenosylmethioninamine -> H+ + 5-Methylthioadenosine + Spermidine  (cytosol_0)
   Genes: kb|g.24957.CDS.2721

12. S methyl 5 thioadenosine phosphate S methyl 5 thio alpha D ribosyl transferase (rxn01022_c0), EC 2.4.2.28
   Phosphate + 5-Methylthioadenosine <-> Adenine + methylthioribose-1-phosphate  (cytosol_0)
   Genes: kb|g.24957.CDS.3119

13. 5-Methylthio-5-deoxy-D-ribose-1-phosphate ketol-isomerase (rxn03057_c0), EC 5.3.1.23
   methylthioribose-1-phosphate <-> methylthioribulose-1-phosphate  (cytosol_0)
   Genes: kb|g.24957.CDS.5521

14. S-Methyl-5-thio-D-ribulose-1-phosphate hydro-lyase (rxn05104_c0), EC 4.2.1.109
   methylthioribulose-1-phosphate -> H2O + 2,3-diketo5-methylthio-1-phosphopentane  (cytosol_0)
   Genes: kb|g.24957.CDS.2272

15. 2 3 diketo 5 methylthiopentyl 1 phosphate keto enol isomerase (rxn05105_c0), EC 3.1.3.77, 5.3.2.5
   2,3-diketo5-methylthio-1-phosphopentane <-> 2-Hydroxy-3-keto-5-methylthiopentenyl-1-phosphate  (cytosol_0)
   Genes: kb|g.24957.CDS.4203

16. 2 hydroxy 5 methylthio 3 oxopent 1 enyl phosphate phosphohydrolase (rxn05106_c0), EC 3.1.3.77, 3.1.3.87
   H2O + 2-Hydroxy-3-keto-5-methylthiopentenyl-1-phosphate -> Phosphate + 1,2-dihydroxy-3-keto-5-methylthiopentene  (cytosol_0)
   Genes: kb|g.24957.CDS.2831

17. 1 2 dihydroxy 5 methylthiopent 1 en 3 one oxygen oxidoreductase formate forming (rxn05092_c0), EC 1.13.11.54
   O2 + 1,2-dihydroxy-3-keto-5-methylthiopentene -> Formate + 2 H+ + 4-methylthio 2-oxobutyrate  (cytosol_0)
   Genes: kb|g.24957.CDS.1565

18. L-methionine:oxidized-thioredoxin S-oxidoreductase (rxn06077_c0), EC 1.8.4.13, 1.8.4.14
   H2O + L-Methionine + trdox <-> L-Methionine S-oxide + trdrd  (cytosol_0)
   Genes: kb|g.24957.CDS.462 or kb|g.24957.CDS.780